Mus musculus (BaloniLab/iMiceBrain): Miscellaneous
Organism: Mus musculus
118 reactions and 106 genes.

1. R group phosphotase 1 (R_group_phosphotase_1)
   ATP + CoA + R Total -> AMP + Diphosphate + R Total Coenzyme A  (cytoplasm)
   MetaNetX MNXR138817

2. R group phosphotase 3 (R_group_phosphotase_3)
   ATP + CoA + R Total 3 Position -> AMP + Diphosphate + R Total 3 Coenzyme A  (cytoplasm)
   MetaNetX MNXR138817

3. Catalase A  peroxisomal (CATp), EC 1.11.1.21, 1.11.1.6
   2 Hydrogen Peroxide -> Oxygen + 2 H2O  (peroxisome)
   Genes: Cat
   Rhea 20309, 20310; KEGG R00009; MetaNetX MNXR96455

4. Decaprenyl synthase (DPPS), EC 2.5.1.91
   Farnesyl Diphosphate + 7 Isopentenyl Diphosphate -> 7 Diphosphate + All Trans Decaprenyl Diphosphate  (cytoplasm)
   Rhea 27802, 27803; KEGG R09249; MetaNetX MNXR97778

5. HCO3 equilibration reaction (HCO3Em), EC 4.2.1.1
   H2O + CO2 -> H+ + Bicarbonate  (mitochondrion)
   Genes: Ca5a or Ca5b
   Rhea 10748, 10749; KEGG R00132, R10092; MetaNetX MNXR100482

6. Inorganic triphosphatase (PPA2), EC 3.6.1.25
   H2O + Triphosphate -> H+ + Orthophosphate + Diphosphate  (cytoplasm)
   Rhea 14157, 14158; KEGG R00138; MetaNetX MNXR103069

7. Inorganic diphosphatase, endoplasmic reticulum (PPAer), EC 3.6.1.1
   H2O + Diphosphate -> H+ + 2 Orthophosphate  (endoplasmic_reticulum)
   Genes: G6pc1 or G6pc3 or G6pc2
   Rhea 24576, 24577; KEGG R00004; MetaNetX MNXR100808

8. Peroxidase (multiple substrates) (PRDX), EC 1.11.1.21, 1.11.1.6, 1.11.1.7
   Hydrogen Peroxide + Methanol -> 2 H2O + Formaldehyde  (cytoplasm)
   Genes: Epx or Prdx6
   Rhea 30691, 30692; KEGG R00602; MetaNetX MNXR103159

9. Alcohol dehydrogenase (methanol) (ALCD1), EC 1.1.1.244
   NAD+ + Methanol <-> H+ + NADH + Formaldehyde  (cytoplasm)
   Genes: Adh1 or Adh7 or Adh6b or Adh5 or Adh4 or Adhfe1 or Ptgr3
   Rhea 19401, 19402; KEGG R00605; MetaNetX MNXR95708

10. Thioredoxin (ubiquinone 10) reductase (NADPH) (TRDR2)
   H+ + NADPH + Ubiquinone-10 -> NADP+ + Ubiquinol-10  (cytoplasm)
   Genes: Txnrd1
   MetaNetX MNXR104922

11. Thioredoxin (ubiquinone 10) reductase (NADH) (TRDR3)
   H+ + NADH + Ubiquinone-10 -> NAD+ + Ubiquinol-10  (cytoplasm)
   Genes: Txnrd1
   MetaNetX MNXR104923

12. Fe(II):oxygen oxidoreductase Porphyrin and chlorophyll metabolism EC:1.16.3.1 (r0016)
   4 H+ + 4 Iron (Fe2+) + Oxygen -> 2 H2O + 4 Iron (Fe3+)  (extracellular)
   Genes: Cp or (Ftl1 and Fth1 and Cp) or Ftmt
   Rhea 11148, 11149; KEGG R00078; MetaNetX MNXR99561

13. Acetate:CoA ligase (AMP-forming) Pyruvate metabolism EC:6.2.1.1 (r0097)
   ATP + H+ + Acetate -> Diphosphate + Acetyl Adenylate  (cytoplasm)
   Genes: Acss2 or Acss1
   KEGG R00316; MetaNetX MNXR105307

14. Acetyl adenylate:CoA ligase (AMP-forming) Pyruvate metabolism EC:6.2.1.1 (r0068)
   CoA + Acetyl Adenylate -> H+ + Acetyl Coenzyme A + AMP  (cytoplasm)
   Genes: Acss2 or Acss1
   KEGG R00236; MetaNetX MNXR105304

15. Succinyl Coenzyme A:Glycine C-Succinyl-Transferase (Decarboxylating) (r0196)
   Glycine + Succinyl Coenzyme A <-> CoA + 2-Amino-3-Oxoadipate  (mitochondrion)
   Genes: Alas1 or Alas2

16. Succinyl Coenzyme A:Glycine C-Succinyl-Transferase (Decarboxylating) (r0517)
   H+ + 2-Amino-3-Oxoadipate <-> CO2 + 5-Amino-4-Oxopentanoate  (mitochondrion)
   Genes: Alas1 or Alas2

17. Glycerol:NADP+ oxidoreductase Glycerolipid metabolism EC:1.1.1.72 EC:1.1.1.2 (r0246), EC 1.1.1.21, 1.1.1.372
   NADP+ + Glycerol -> H+ + NADPH + D-Glyceraldehyde  (mitochondrion)
   Genes: Akr1b1 or Akr1a1
   Rhea 23592, 23593; KEGG R01041; MetaNetX MNXR95711

18. D-Glyceraldehyde:NAD+ oxidoreductase Glycerolipid metabolism EC:1.2.1.3 (r0393)
   H2O + NAD+ + D-Glyceraldehyde -> 2 H+ + NADH + D-Glycerate  (mitochondrion)
   Genes: Aldh3a2 or Aldh2 or Aldh1b1 or Aldh9a1 or Aldh7a1
   Rhea 30783, 30784; KEGG R01752; MetaNetX MNXR100310

19. ATP:(R)-glycerate 3-phosphotransferase Glycine, serine and threonine metabolism EC:2.7.1.31 (r0340)
   ATP + D-Glycerate -> H+ + ADP + 3-Phospho-D-Glycerate  (mitochondrion)
   Genes: Glyctk
   Rhea 23516, 23517; KEGG R01514; MetaNetX MNXR100328

20. Citrate hydro-lyase Citrate cycle (TCA cycle) / Glyoxylate and dicarboxylate metabolism EC:4.2.1.4 (r0317)
   Citrate <-> H2O + Cis-Aconitate  (mitochondrion)
   Genes: Aco2 or Aco1
   MetaNetX MNXR105321

21. Propanoate:CoA ligase (AMP-forming) Propanoate metabolism EC:6.2.1.1 EC:6.2.1.17 (r0319)
   H+ + ATP + Propionate -> Diphosphate + Propinol Adenylate  (mitochondrion)
   Genes: Acss3 or Acss2 or Acss1
   MetaNetX MNXR143445

22. Propinol Adenylate:Coa Ligase (AMP-Forming) (r0221_1)
   CoA + Propinol Adenylate -> H+ + Propanoyl Coenzyme A + AMP  (mitochondrion)
   Genes: Acss3 or Acss2 or Acss1

23. Lactose 6-phosphate galactohydrolase Galactose metabolism EC:3.2.1.23 (r0380)
   H2O + Lactose-6P -> Orthophosphate + Lactose  (extracellular)
   Genes: Glb1
   MetaNetX MNXR105332

24. Pyruvate:[dihydrolipoyllysine-residue acetyltransferase]-lipoyllysine 2-oxidoreductase (decarboxylating, acceptor-acetylating) EC:1.2.4.1 (r0383)
   H+ + Pyruvate + Lipoamide -> CO2 + S-Acetyldihydrolipoamide  (mitochondrion)
   Genes: (Pdha1 and Pdhb) or Pdha2
   MetaNetX MNXR102427

25. Acetyl-CoA:enzyme N6-(dihydrolipoyl)lysine S-acetyltransferase Glycolysis / Gluconeogenesis / Alanine and aspartate metabolism / Pyruvate metabolism EC:2.3.1.12 (r0555), EC 2.3.1.168
   CoA + S-Acetyldihydrolipoamide -> Acetyl Coenzyme A + Dihydrolipoamide  (mitochondrion)
   Genes: Dlat
   MetaNetX MNXR102430

26. 3-methyl-2-oxobutanoate:[dihydrolipoyllysine-residue (2-methylpropanoyl)transferase] lipoyllysine 2-oxidoreductase (decarboxylating, acceptor-2-methylpropanoylating) EC:1.2.4.4 (r0385)
   H+ + 3-Methyl-2-Oxobutanoate + Lipoamide -> CO2 + S-(2-Methylpropanoyl)-Dihydrolipoamide  (mitochondrion)
   Genes: Bckdha and Bckdhb and Tmem91
   MetaNetX MNXR94910

27. 4-methyl-2-oxopentanoate:[dihydrolipoyllysine-residue (2-methylpropanoyl)transferase] lipoyllysine 2-oxidoreductase (decarboxylating, acceptor-2-methylpropanoylating) EC:1.2.4.4 (r0386)
   H+ + 4-Methyl-2-Oxopentanoate + Lipoamide -> CO2 + S-(3-Methylbutanoyl)-Dihydrolipoamide  (mitochondrion)
   Genes: Bckdha and Bckdhb and Tmem91
   MetaNetX MNXR95029

28. 3-methylbutanoyl-CoA:enzyme N6-(dihydrolipoyl)lysine S-(3-methylbutanoyl)transferase Valine, leucine and isoleucine degradation EC:2.3.1.168 (r0656)
   CoA + S-(3-Methylbutanoyl)-Dihydrolipoamide -> Isovaleryl Coenzyme A + Dihydrolipoamide  (mitochondrion)
   Genes: Dbt
   MetaNetX MNXR97452

29. Isomaltose 6-Alpha-D-Glucanohydrolase (r0390_1)
   H2O + Isomaltose, Brachiose <-> 2 D-Glucose  (extracellular)
   Genes: Sis

30. ATP:Sedoheptulose 7-phosphate 1-phosphotransferase EC:2.7.1.11 (r0408)
   ATP + Sedoheptulose 7-Phosphate <-> ADP + H+ + Sedoheptulose 1,7-Bisphosphate  (cytoplasm)
   Genes: Pfkl
   MetaNetX MNXR105338

31. Sedoheptulose 1,7-bisphosphate D-glyceraldehyde-3-phosphate-lyase Carbon fixation EC:4.1.2.13 (r0407)
   Sedoheptulose 1,7-Bisphosphate <-> Dihydroxyacetone Phosphate + D-Erythrose 4-Phosphate  (cytoplasm)
   Genes: Aldoc or Aldob or Aldoa
   MetaNetX MNXR105337

32. UTP:Sedoheptulose 7-phosphate 1-phosphotransferase EC:2.7.1.11 (r0409)
   Uridine-5'-TrIphosphate + Sedoheptulose 7-Phosphate <-> H+ + Uridine Diphosphate + Sedoheptulose 1,7-Bisphosphate  (cytoplasm)
   Genes: Pfkl
   MetaNetX MNXR105339

33. Isocitrate:NADP+ oxidoreductase (decarboxylating) Citrate cycle (TCA cycle) EC:1.1.1.42 (r0423)
   NADP+ + Isocitric Acid -> H+ + NADPH + Oxalosuccinate  (mitochondrion)
   Genes: Idh1 or Idh2
   Rhea 25588, 25589; KEGG R01899; MetaNetX MNXR105340

34. Oxalosuccinate:NADP+ oxidoreductase (decarboxylating) Citrate cycle (TCA cycle) EC:1.1.1.42 (r0083)
   H+ + Oxalosuccinate -> 2-Oxoglutarate + CO2  (mitochondrion)
   Genes: (Idh3g and Idh3b and Idh3a) or Idh1 or Idh2
   Rhea 19381, 19382; KEGG R00268; MetaNetX MNXR105305

35. EC:1.1.1.42 (r0425)
   NAD+ + Isocitric Acid <-> H+ + NADH + Oxalosuccinate  (mitochondrion)
   Genes: (Idh3g and Idh3b and Idh3a) or Idh1 or Idh2
   MetaNetX MNXR105341

36. Isocitrate:NADP+ oxidoreductase (decarboxylating) Citrate cycle (TCA cycle) EC:1.1.1.42 (r0424)
   NADP+ + Isocitric Acid <-> H+ + NADPH + Oxalosuccinate  (peroxisome)
   Genes: Idh1 or Idh2
   Rhea 25588, 25589; KEGG R01899; MetaNetX MNXR105340

37. Oxalosuccinate:NADP+ oxidoreductase (decarboxylating) Citrate cycle (TCA cycle) EC:1.1.1.42 (r0084)
   H+ + Oxalosuccinate -> 2-Oxoglutarate + CO2  (peroxisome)
   Genes: Idh1 or Idh2
   Rhea 19381, 19382; KEGG R00268; MetaNetX MNXR105305

38. Isocitrate hydro-lyase Citrate cycle (TCA cycle) / Glyoxylate and dicarboxylate metabolism EC:4.2.1.3 (r0426)
   Isocitric Acid -> H2O + Cis-Aconitate  (mitochondrion)
   Genes: Aco2 or Aco1
   MetaNetX MNXR105342

39. 2-Oxoadipate:lipoamde 2-oxidoreductase(decarboxylating and acceptor-succinylating) Lysine degradation EC:1.2.4.2 (r0451)
   H+ + 2-Oxoadipate + Lipoamide -> CO2 + S-Glutaryldihydrolipoamide  (mitochondrion)
   Genes: Ogdh
   MetaNetX MNXR102246

40. Glutaryl-CoA:dihydrolipoamide S-succinyltransferase Lysine degradation EC:2.3.1.61 (r0557)
   CoA + S-Glutaryldihydrolipoamide -> Glutaryl Coenzyme A + Dihydrolipoamide  (mitochondrion)
   Genes: Dlst
   MetaNetX MNXR100213

41. Phenylacetaldehyde:NAD+ oxidoreductase Phenylalanine metabolism / Styrene degradation EC:1.2.1.5 EC:1.2.1.39 (r0546)
   H2O + NAD+ + Phenylacetaldehyde -> 2 H+ + NADH + Phenylacetate  (mitochondrion)
   Genes: Aldh3b1 or Aldh3a1 or Aldh3b3 or Aldh3b2 or Aldh1a3
   Rhea 21392, 21393; KEGG R02536; MetaNetX MNXR95743

42. Aldehyde:NADP+ oxidoreductase Phenylalanine metabolism EC:1.2.1.5 (r0548), EC 1.2.1.19
   H2O + NADP+ + Phenylacetaldehyde -> 2 H+ + NADPH + Phenylacetate  (mitochondrion)
   Genes: Aldh3b1 or Aldh3a1 or Aldh3b3 or Aldh3b2 or Aldh1a3
   KEGG R02537; MetaNetX MNXR95742

43. CTP:D-Tagatose 6-phosphate 1-phosphotransferase Galactose metabolism EC:2.7.1.11 (r0610)
   Cytidine-5'-Triphosphate + D-Tagatofuranose 6-Phosphate <-> H+ + Cytidine-5'-DIphosphate + D-Tagatofuranose 1,6-Bisphosphate  (cytoplasm)
   Genes: Pfkl
   MetaNetX MNXR105355

44. ITP:D-Tagatose 6-phosphate 1-phosphotransferase Galactose metabolism EC:2.7.1.11 (r0611)
   Iinosine-5'-Triphosphate + D-Tagatofuranose 6-Phosphate <-> H+ + Inosine-5'-Diphosphate + D-Tagatofuranose 1,6-Bisphosphate  (cytoplasm)
   Genes: Pfkl
   MetaNetX MNXR105356

45. Galactosylglycerol galactohydrolase Galactose metabolism EC:3.2.1.22 EC:3.2.1.23 (r0627)
   H2O + Galactosylglycerol <-> D-Galactose + Glycerol  (extracellular)
   Genes: Gla
   KEGG R01104; MetaNetX MNXR100115

46. (5-Glutamyl)-peptide:amino-acid 5-glutamyltransferase Cyanoamino acid metabolism EC:2.3.2.2 (r0648)
   H+ + L-Glutamate + L-3-Cyanoalanine -> H2O + Gamma-Glutamyl-Beta-Cyanoalanine  (extracellular)
   Genes: Ggt5 or Ggt1 or Ggt7 or Ggt6 or ((Ggt5 or Ggt1 or Ggt7 or Ggt6) and Ggt1)
   KEGG R03970; MetaNetX MNXR105361

47. (5-Glutamyl)-Peptide:Amino-Acid 5-Glutamyltransferase Cyanoamino Acid Metabolism (r0649_1)
   2 H+ + L-Glutamate + L-3-Cyanoalanine -> H2O + Gamma-Glutamyl-3-Aminopropiononitrile + CO2  (extracellular)
   Genes: Ggt5 or Ggt1 or Ggt7 or Ggt6 or ((Ggt5 or Ggt1 or Ggt7 or Ggt6) and Ggt1)

48. (S)-3-Methyl-2-oxopentanoate:[dihydrolipoyllysine-residue (2-methylpropanoyl)transferase] lipoyllysine 2-oxidoreductase (decarboxylating, acceptor-2-methylpropanoylating) EC:1.2.4.4 (r0670)
   H+ + 3-Methyl-2-Oxopentanoate + Lipoamide -> CO2 + S-(2-Methylbutanoyl)-Dihydrolipoamide  (mitochondrion)
   Genes: Bckdha and Bckdhb and Tmem91
   MetaNetX MNXR94911

49. (S)-2-methylbutanoyl-CoA:enzyme N6-(dihydrolipoyl)lysine S-(2-methylbutanoyl)transferase Valine, leucine and isoleucine degradation EC:2.3.1.168 (r0604)
   CoA + S-(2-Methylbutanoyl)-Dihydrolipoamide -> 2-Methylbutanoyl Coenzyme A + Dihydrolipoamide  (mitochondrion)
   Genes: Dbt
   MetaNetX MNXR97450

50. 2-Amino-4-hydroxy-6-(erythro-1,2,3-trihydroxypropyl) dihydropteridine triphosphate phosphohydrolase (alkaline optimum) Folate biosynthesis EC:3.1.3.1 (r0707)
   3 H2O + 7,8-Dihydroneopterin 3-Triphosphate <-> 2 H+ + 3 Orthophosphate + Dihydroneopterin  (extracellular)
   Genes: Alpl
   KEGG R04620; MetaNetX MNXR139295

51. (S)-3-Hydroxyhexadecanoyl Coenzyme A Hydro-Lyase (r0716_1)
   H2O + Trans-Hexadec-2-Enoyl Coenzyme A -> 3S-Hydroxyhexadecanoyl Coenzyme A  (mitochondrion)
   Genes: Hadha and Ehhadh and Echs1

52. 3-Ketolactose galactohydrolase Galactose metabolism EC:3.2.1.23 (r0737)
   H2O + 3-Ketolactose -> D-Glucose + 3-Keto-Beta-D-Galactose  (extracellular)
   Genes: Glb1
   MetaNetX MNXR105374

53. 3,4-Dihydroxymandelaldehyde:NAD+ oxidoreductase Tyrosine metabolism EC:1.2.1.5 (r0752)
   H2O + NAD+ + 3,4-Dihydroxymandelaldehyde <-> 2 H+ + NADH + 3,4-Dihydroxymandelate  (mitochondrion)
   Genes: Aldh3b1 or Aldh3a1 or Aldh3b3 or Aldh3b2 or Aldh1a3
   MetaNetX MNXR94840

54. 3,4-Dihydroxymandelaldehyde:NADP+ oxidoreductase Tyrosine metabolism EC:1.2.1.5 (r0753)
   H2O + NADP+ + 3,4-Dihydroxymandelaldehyde -> 2 H+ + NADPH + 3,4-Dihydroxymandelate  (mitochondrion)
   Genes: Aldh3b1 or Aldh3a1 or Aldh3b3 or Aldh3b2 or Aldh1a3
   MetaNetX MNXR94841

55. 3-Methoxy-4-hydroxyphenylacetaldehyde:NAD+ oxidoreductase Tyrosine metabolism EC:1.2.1.5 (r0754)
   H2O + NAD+ + (4-Hydroxy-3-Methoxyphenyl)Acetaldehyde <-> 2 H+ + NADH + Homovanillate  (mitochondrion)
   Genes: Aldh3b1 or Aldh3a1 or Aldh3b3 or Aldh3b2 or Aldh1a3
   MetaNetX MNXR94912

56. 3-Methoxy-4-hydroxyphenylacetaldehyde:NADP+ oxidoreductase Tyrosine metabolism EC:1.2.1.5 (r0755)
   H2O + NADP+ + (4-Hydroxy-3-Methoxyphenyl)Acetaldehyde -> 2 H+ + NADPH + Homovanillate  (mitochondrion)
   Genes: Aldh3b1 or Aldh3a1 or Aldh3b3 or Aldh3b2 or Aldh1a3
   MetaNetX MNXR105380

57. 3-Methoxy-4-hydroxyphenylglycolaldehyde:NAD+ oxidoreductase Tyrosine metabolism EC:1.2.1.5 (r0756)
   H2O + NAD+ + 3-Methoxy-4-Hydroxyphenylglycolaldehyde <-> 2 H+ + NADH + 3-Methoxy-4-Hydroxymandelate  (mitochondrion)
   Genes: Aldh3b1 or Aldh3a1 or Aldh3b3 or Aldh3b2 or Aldh1a3
   MetaNetX MNXR94928

58. 3-Methoxy-4-hydroxyphenylglycolaldehyde:NADP+ oxidoreductase Tyrosine metabolism EC:1.2.1.5 (r0757)
   H2O + NADP+ + 3-Methoxy-4-Hydroxyphenylglycolaldehyde -> 2 H+ + NADPH + 3-Methoxy-4-Hydroxymandelate  (mitochondrion)
   Genes: Aldh3b1 or Aldh3a1 or Aldh3b3 or Aldh3b2 or Aldh1a3
   MetaNetX MNXR94929

59. Uroporphyrinogen I carboxy-lyase Porphyrin and chlorophyll metabolism EC:4.1.1.37 (r0774)
   4 H+ + Uroporphyrinogeni <-> Coproporphyrinogen I + 4 CO2  (extracellular)
   Genes: Urod
   MetaNetX MNXR105381

60. 3-Hydroxy-2-Methylpropanoyl Coenzyme A Hydrolase (r0779)
   H2O + 3-Hydroxyisobutyryl Coenzyme A -> H+ + CoA + 3-Hydroxy-2-Methylpropanoate  (mitochondrion)
   Genes: Hibch

61. Spontaneous reaction (r0795)
   H2O + Thiosulfate -> 2 H+ + Sulfate + Hydrosulfide  (cytoplasm)
   MetaNetX MNXR105387

62. Citrate oxaloacetate-lyase ((pro-3S)-CH2COO- -->acetate) Citrate cycle (TCA cycle) EC:4.1.3.6 (r1109)
   Citrate -> Acetate + Oxaloacetate  (mitochondrion)
   Rhea 10760, 10761; KEGG R00362; MetaNetX MNXR96731

63. Methylsterol Monooxygenase (r1134)
   H+ + NADPH + 14-Demethyllanosterol + 2 Oxygen -> NADP+ + 4Alpha-Methylzymosterol-4-Carboxylate + 2 H2O  (endoplasmic_reticulum)

64. Hydroxysteroid (17-Beta) Dehydrogenase 7 (r1135)
   3 H+ + NADP+ + 3-Keto-4-Methylzymosterol <-> NADPH + 4Alpha-Methylzymosterol  (endoplasmic_reticulum)
   Genes: Hsd17b7

65. Amylo-1,6-glucosidase, 4-alpha-glucanotransferase EC:3.2.1.33 (r1392)
   D-Glucose + Glycogen, Structure 3 (Glycogenin-7[1,4-Glc]) -> H2O + Glycogenin-G7G1  (cytoplasm)
   Genes: Agl
   MetaNetX MNXR105468

66. Amylo-1,6-glucosidase, 4-alpha-glucanotransferase EC:2.4.1.25 (r1391)
   Glycogenin-G7G1 -> Phosphorylase-Limit Dextrin (Glycogenin-1,6{4[1,4-Glc], 4[1,4-Glc]})  (cytoplasm)
   Genes: Agl
   MetaNetX MNXR105467

67. D-Galactosyl-N-acetyl-D-galactosaminyl-(N-acetylneuraminyl)-D- galactosyl-D-glucosylceramide galactohydrolase EC:3.2.1.23 (r1411)
   H2O + Gm1-Pool -> D-Galactose + Gm2-Pool  (extracellular)
   Genes: Glb1
   MetaNetX MNXR105471

68. HCO3 equilibration reaction, extracellular (HCO3Ee), EC 4.2.1.1
   H2O + CO2 <-> H+ + Bicarbonate  (extracellular)
   Genes: Ca12 or Ca2 or Ca9 or Ca14 or Ca6 or Ca1 or Ca4 or Ca7 or Ca8 or Ca13
   Rhea 10748, 10749; KEGG R00132, R10092; MetaNetX MNXR100482

69. Acyl-CoA Oxidase (r1446)
   Butanoyl Coenzyme A + Ubiquinone-10 -> Crotonoyl Coenzyme A + Ubiquinol-10  (mitochondrion)
   Genes: Acox3 or Acox1

70. Peroxidase (RE1050E)
   3 Hydrogen Peroxide + 2 Cyanosulfurous Acid Anion -> 6 H+ + 2 H2O + 2 Sulfite + 2 Cyanate  (extracellular)
   Genes: Lpo

71. 3Alpha-Hydroxysteroid 3-Dehydrogenase (Si-Specific) (RE2154C), EC 1.1
   H+ + NADH + 5Alpha-Pregnane-3,20-Dione <-> NAD+ + Allopregnanolone  (cytoplasm)
   Rhea 41980, 41981; MetaNetX MNXR103630

72. Steroid 21-Monooxygenase (RE2155C)
   Oxygen + H+ + NADH + Allopregnanolone -> H2O + NAD+ + 21-Hydroxyallopregnanolone  (cytoplasm)
   MetaNetX MNXR103631

73. NADPH:Quinone Reductase (RE2526C)
   H+ + NADPH + Dopaminochrome <-> NADP+ + Leukoaminochrome  (cytoplasm)
   MetaNetX MNXR103695

74. Beta-Glucuronidase (RE2541E)
   H2O + Gama-Cehc-Glucuronide <-> H+ + Gama-Carboxyethyl-Hydroxychroman + D-Glucuronate  (extracellular)
   Genes: Kl
   MetaNetX MNXR103697

75. Beta-Glucuronidase (RE3381E)
   H2O + Alpha-Cehc-Glucuronide <-> H+ + D-Glucuronate + 3'-Carboxy-Alpha-Chromanol  (extracellular)
   Genes: Kl
   MetaNetX MNXR143342

76. P-Cresol Sulfate Formation from P-Cresol (PCSF)
   3'-Phosphoadenylyl Sulfate + P-Cresol -> Adenosine 3,5-Bismonophosphate + P-Cresol Sulfate  (cytoplasm)
   Genes: Sult1a1

77. HCO3 equilibration reaction (HCO3E), EC 4.2.1.1
   H2O + CO2 <-> H+ + Bicarbonate  (cytoplasm)
   Genes: Ca3 or Ca12 or Ca13 or Ca4 or Ca7 or Ca14 or Ca1 or Ca9 or Ca2 or Ca6
   Rhea 10748, 10749; KEGG R00132, R10092; MetaNetX MNXR100482

78. Propanoate:CoA ligase (AMP-forming) Propanoate metabolism EC:6.2.1.1 EC:6.2.1.17 (r0318)
   ATP + H+ + Propionate -> Diphosphate + Propinol Adenylate  (cytoplasm)
   Genes: Acss3 or Acss2 or Acss1
   MetaNetX MNXR143445

79. Propinol Adenylate:Coa Ligase (AMP-Forming) Ec:6.2.1.17 Ec:6.2.1.1 (r0220_1)
   CoA + Propinol Adenylate -> H+ + AMP + Propanoyl Coenzyme A  (cytoplasm)
   Genes: Acss3 or Acss2 or Acss1

80. Isocitrate:NADP+ oxidoreductase (decarboxylating) Citrate cycle (TCA cycle) EC:1.1.1.42 (r0422)
   NADP+ + Isocitric Acid <-> H+ + NADPH + Oxalosuccinate  (cytoplasm)
   Genes: Idh1 or Idh2
   Rhea 25588, 25589; KEGG R01899; MetaNetX MNXR105340

81. Oxalosuccinate:NADP+ oxidoreductase (decarboxylating) Citrate cycle (TCA cycle) EC:1.1.1.42 (r0082)
   H+ + Oxalosuccinate -> 2-Oxoglutarate + CO2  (cytoplasm)
   Genes: Idh1
   Rhea 19381, 19382; KEGG R00268; MetaNetX MNXR105305

82. D-Glyceraldehyde dehydrogenase (GLYALDDr), EC 1.2.1.3
   H2O + NAD+ + D-Glyceraldehyde <-> 2 H+ + NADH + D-Glycerate  (cytoplasm)
   Genes: Aldh3a2 or Aldh2 or Aldh1b1 or Aldh9a1 or Aldh7a1
   Rhea 30783, 30784; KEGG R01752; MetaNetX MNXR100310

83. Glycerate kinase (GLYCK), EC 2.7.1.31
   ATP + D-Glycerate -> ADP + H+ + 3-Phospho-D-Glycerate  (cytoplasm)
   Genes: Glyctk
   Rhea 23516, 23517; KEGG R01514; MetaNetX MNXR100328

84. Transport of De-Fuc Form of Pa6, Lysosomal (S2L2N2M2Mtl)
   De-Fuc Form Of Pa6 (Wo Peptide Linkage) [cytoplasm] <-> De-Fuc Form Of Pa6 (Wo Peptide Linkage) [lysosome]

85. Carboxylesterase (HMR_8643)
   H2O + Cocaine -> H+ + Benzoate + Ecgoninium Methyl Ester  (cytoplasm)
   Genes: Ces5a or Ces3b or Ces3a or Ces2h or Ces1d

86. NADH:Ferricytochrome-B5 Oxidoreductase (r0023)
   NADH + 2 Ferricytochrome B5 -> H+ + NAD+ + 2 Ferrocytochrome B5  (cytoplasm)
   Genes: Cyb5r3 or Cyb5r1 or Cyb5r2

87. Steroyl Coenzyme A, Hydrogen-Donor:Oxygen Oxidoreductase Polyunsaturated Fatty Acid Biosynthesis (r0510)
   Oxygen + 2 H+ + Palmitoyl Coenzyme A (N-C16:0 Coenzyme A) + 2 Ferrocytochrome B5 -> 2 H2O + Palmitoleyl Coenzyme A + 2 Ferricytochrome B5  (cytoplasm)
   Genes: Scd1 or Gm8091

88. Steroyl Coenzyme A, Hydrogen-Donor:Oxygen Oxidoreductase Polyunsaturated Fatty Acid Biosynthesis (r0511)
   Oxygen + 2 H+ + Stearoyl Coenzyme A (N-C18:0 Coenzyme A) + 2 Ferrocytochrome B5 -> 2 H2O + Octadecenoyl Coenzyme A (N-C18:1 Coenzyme A) + 2 Ferricytochrome B5  (cytoplasm)
   Genes: Scd1 or Gm8091

89. L-Histidine:4-Aminobutanoate Ligase (AMP-Forming) (r0465_1)
   ATP + 4-Aminobutanoate + L-Histidine -> 2 H+ + AMP + Diphosphate + Homocarnosine  (cytoplasm)
   Genes: Carns1

90. Alpha-Aminobutyryl Histidine Hydrolase (r0466_1)
   H2O + H+ + Homocarnosine -> 4-Aminobutanoate + L-Histidine  (cytoplasm)

91. EC:2.3.1.26 (r1164)
   Cholesterol + Palmitoyl Coenzyme A (N-C16:0 Coenzyme A) -> CoA + Cholest-5-En-3Beta-Yl Hexadecanoate  (endoplasmic_reticulum)
   Genes: Soat1 or Soat2
   MetaNetX MNXR105438

92. EC:3.1.1.13 (r1172)
   H2O + Cholest-5-En-3Beta-Yl Hexadecanoate -> H+ + Cholesterol + Hexadecanoate (N-C16:0)  (endoplasmic_reticulum)
   Genes: Lipa or Cel
   MetaNetX MNXR105445

93. EC:2.3.1.26 (r1165)
   Cholesterol + Trans-Hexadec-2-Enoyl Coenzyme A -> CoA + Cholest-5-En-3Beta-Yl (9Z-Hexadecenoate)  (endoplasmic_reticulum)
   Genes: Soat1 or Soat2
   MetaNetX MNXR105439

94. EC:3.1.1.13 (r1174)
   H2O + Cholest-5-En-3Beta-Yl (9Z-Hexadecenoate) -> H+ + Cholesterol + Hexadecenoate (N-C16:1)  (endoplasmic_reticulum)
   Genes: Lipa or Cel
   MetaNetX MNXR105446

95. Sterol O-Acyltransferase (r1166)
   Cholesterol + Stearoyl Coenzyme A (N-C18:0 Coenzyme A) -> CoA + Cholest-5-En-3Beta-Yl Octadecanoate  (endoplasmic_reticulum)
   Genes: Soat1 or Soat2

96. Sterol Esterase (r1175)
   H2O + Cholest-5-En-3Beta-Yl Octadecanoate -> H+ + Cholesterol + Octadecanoate (N-C18:0)  (endoplasmic_reticulum)
   Genes: Lipa or Cel

97. EC:2.3.1.26 (r1167)
   Cholesterol + Octadecenoyl Coenzyme A (N-C18:1 Coenzyme A) -> CoA + Cholest-5-En-3B-Yl (9Z-Octadecenoate)  (endoplasmic_reticulum)
   Genes: Soat1 or Soat2
   MetaNetX MNXR105440

98. EC:3.1.1.13 (r1177)
   H2O + Cholest-5-En-3B-Yl (9Z-Octadecenoate) -> H+ + Cholesterol + Octadecenoate (N-C18:1)  (endoplasmic_reticulum)
   Genes: Lipa or Cel
   MetaNetX MNXR105447

99. EC:2.3.1.26 (r1168)
   Cholesterol + Linoleic Coenzyme A -> CoA + Cholest-5-En-3Beta-Yl (9Z,12Z-Octadecadienoate)  (endoplasmic_reticulum)
   Genes: Soat1 or Soat2
   MetaNetX MNXR105441

100. EC:3.1.1.13 (r1179)
   H2O + Cholest-5-En-3Beta-Yl (9Z,12Z-Octadecadienoate) -> H+ + Cholesterol + Linoleate  (endoplasmic_reticulum)
   Genes: Lipa or Cel
   MetaNetX MNXR105448

101. EC:2.3.1.26 (r1169)
   Cholesterol + Gamma-Linolenoyl Coenzyme A -> CoA + Cholest-5-En-3Beta-Yl (9Z,12Z,15Z-Octadecatrienoate)  (endoplasmic_reticulum)
   Genes: Soat1 or Soat2
   MetaNetX MNXR105442

102. EC:3.1.1.13 (r1181)
   H2O + Cholest-5-En-3Beta-Yl (9Z,12Z,15Z-Octadecatrienoate) -> H+ + Cholesterol + Alpha-Linolenate  (endoplasmic_reticulum)
   Genes: Lipa or Cel
   MetaNetX MNXR105449

103. EC:2.3.1.26 (r1170)
   Cholesterol + Gamma-Linolenoyl Coenzyme A -> CoA + Cholesterol-Ester-Gamma-Lin  (endoplasmic_reticulum)
   Genes: Soat1 or Soat2
   MetaNetX MNXR105443

104. EC:3.1.1.13 (r1182)
   H2O + Cholesterol-Ester-Gamma-Lin -> H+ + Cholesterol + Gamma-Linolenate  (endoplasmic_reticulum)
   Genes: Lipa or Cel
   MetaNetX MNXR105450

105. EC:2.3.1.26 (r1171)
   Cholesterol + Arachidonoyl Coenzyme A -> CoA + Cholest-5-En-3Beta-Yl (5Z,8Z,11Z,14Z-Eicosatetraenoate)  (endoplasmic_reticulum)
   Genes: Soat1 or Soat2
   MetaNetX MNXR105444

106. EC:3.1.1.13 (r1183)
   H2O + Cholest-5-En-3Beta-Yl (5Z,8Z,11Z,14Z-Eicosatetraenoate) -> Arachidonate + H+ + Cholesterol  (endoplasmic_reticulum)
   Genes: Lipa or Cel
   MetaNetX MNXR105451

107. Glucuronosyltransferase (RE2404C)
   Uridine-5'-Diphosphate-Glucuronate + 3'-Carboxy-Alpha-Chromanol -> Uridine Diphosphate + Alpha-Cehc-Glucuronide  (cytoplasm)
   Genes: Ugt1a1

108. Beta-Glucuronidase (RE3381C)
   H2O + Alpha-Cehc-Glucuronide <-> H+ + D-Glucuronate + 3'-Carboxy-Alpha-Chromanol  (cytoplasm)
   Genes: Kl

Boundary reactions, extracellular, both ways: 1-Phosphatidyl-1D-Myo-Inositol; 5-S-Glutathionyl-L-Dopa; 5-S-Cysteinylglycine Dopa; Galactosyl Glucosyl Ceramide; Gibberellin A1; Ganglioside Gm1; N-Acetyl-Beta-D-Galactosaminyl-(1->4)-[Alpha-N-Acetylneuraminosyl-(2->3)]-Beta-D-Galactosyl-Beta-D-Glucosyl-(1<->1)-Ceramide Anion; Gm1B; Gd1B; Gt1B.

Genes: Cat, Ca5a, Ca5b, G6pc1, G6pc3, G6pc2, Epx, Prdx6, Txnrd1, Cp, Ftl1, Fth1, Ftmt, Cyb5r3, Cyb5r1, Cyb5r2, Acss2, Acss1, Idh3g, Idh3b, Idh3a, Idh1, Idh2, Alas1, Alas2, Acss3, Akr1b1, Akr1a1, Aco2, Aco1, Glyctk, Glb1, Pdha1, Pdhb, Pdha2, Bckdha, Bckdhb, Tmem91, Sis, Aldh3a2, Aldh2, Aldh1b1, Aldh9a1, Aldh7a1, Aldoc, Aldob, Aldoa, Pfkl, Ogdh, Carns1, Scd1, Gm8091, Aldh3b1, Aldh3a1, Aldh3b3, Aldh3b2, Aldh1a3, Dlat, Dlst, Dbt, Gla, Ggt5, Ggt1, Ggt7, Ggt6, Alpl, Hadha, Ehhadh, Echs1, Urod, Hibch, Hsd17b7, Soat1, Soat2, Lipa, Cel, Agl, Ca12, Ca2, Ca9, Ca14, Ca6, Ca1, Ca4, Ca7, Ca8, Ca13, Acox3, Acox1, Lpo, Ugt1a1, Kl, Sult1a1, Ca3, Adh1, Adh7, Adh6b, Adh5, Adh4, Adhfe1, Ptgr3, Ces5a, Ces3b, Ces3a, Ces2h, Ces1d